Pathway: Monobactam biosynthesis - Streptococcus suis SS12 (serotype 1/2)
KEGG pathway suo00261
Organism: Streptococcus suis SS12 (serotype 1/2) (Prokaryotes > Bacteria > Bacilli > Streptococcus)
Projected from a reference pathway through KEGG orthologs, so not all of it need apply to this organism.
Class: Metabolism > Biosynthesis of other secondary metabolites

Reactions:
  L-Aspartate => 4-Phospho-L-aspartate. ATP + L-Aspartate <=> ADP + 4-Phospho-L-aspartate (R00480, EC 2.7.2.4). Catalysed by aspartate kinase: SSU12_1748.
  Pyruvate + L-Aspartate 4-semialdehyde => (2S,4S)-4-Hydroxy-2,3,4,5-tetrahydrodipicolinate. L-Aspartate 4-semialdehyde + Pyruvate <=> (2S,4S)-4-Hydroxy-2,3,4,5-tetrahydrodipicolinate + H2O (R10147, EC 4.3.3.7). Catalysed by 4-hydroxy-tetrahydrodipicolinate synthase: SSU12_0669.
  (2S,4S)-4-Hydroxy-2,3,4,5-tetrahydrodipicolinate => 2,3,4,5-Tetrahydrodipicolinate. 2,3,4,5-Tetrahydrodipicolinate + NAD+ + H2O <=> (2S,4S)-4-Hydroxy-2,3,4,5-tetrahydrodipicolinate + NADH + H+ (R04198, EC 1.17.1.8). Catalysed by 4-hydroxy-tetrahydrodipicolinate reductase: SSU12_0770.
  (2S,4S)-4-Hydroxy-2,3,4,5-tetrahydrodipicolinate => 2,3,4,5-Tetrahydrodipicolinate. 2,3,4,5-Tetrahydrodipicolinate + NADP+ + H2O <=> (2S,4S)-4-Hydroxy-2,3,4,5-tetrahydrodipicolinate + NADPH + H+ (R04199, EC 1.17.1.8). Catalysed by 4-hydroxy-tetrahydrodipicolinate reductase: SSU12_0770.

Other genes on the map:
  SSU12_0668: aspartate-semialdehyde dehydrogenase [K00133; EC 1.2.1.11]
